A KEGG organism pathway
Organism: Methanosphaera stadtmanae (Prokaryotes > Archaea > Methanobacteriota > Methanosphaera) (part 4 of 4)
The steps and any description are KEGG's general ones. This genome's genes are matched to them by orthology.

Further reactions
  Ammonia <=> Hydroxylamine. Ammonia + NAD+ + H2O <=> Hydroxylamine + NADH + H+ (R00143, EC 1.7.99.1). Catalysed by hydroxylamine reductase: hcp (Msp_1126).
  Acetate <=> Acetyl-CoA. ATP + Acetate + CoA <=> ADP + Acetyl-CoA + Orthophosphate (R00229, EC 6.2.1.13). Catalysed by acetate---CoA ligase (ADP-forming): Msp_0919.
  Acetate <=> Acetyl adenylate. ATP + Acetate <=> Diphosphate + Acetyl adenylate (R00316, EC 6.2.1.1). Catalysed by acetyl-CoA synthetase: Msp_0266.
  Acetyl adenylate <=> Acetyl-CoA. Acetyl adenylate + CoA <=> AMP + Acetyl-CoA (R00236, EC 6.2.1.1). Catalysed by acetyl-CoA synthetase: Msp_0266.
  L-Cysteate <=> 3-Sulfopyruvate. L-Cysteate + 2-Oxoglutarate <=> 3-Sulfopyruvate + L-Glutamate (R02433, EC 2.6.1.1). Catalysed by aspartate aminotransferase: Msp_0510.
  3-Sulfinylpyruvate <=> 3-Sulfino-L-alanine. 3-Sulfino-L-alanine + 2-Oxoglutarate <=> 3-Sulfinylpyruvate + L-Glutamate (R02619, EC 2.6.1.1). Catalysed by aspartate aminotransferase: Msp_0510.
  L-Cysteine + [Enzyme]-cysteine <=> [Enzyme]-S-sulfanylcysteine. [Enzyme]-cysteine + L-Cysteine <=> [Enzyme]-S-sulfanylcysteine + L-Alanine (R07460, EC 2.8.1.7). Catalysed by cysteine desulfurase: iscS (Msp_1002).
  Mercaptopyruvate <=> L-Cysteine. L-Cysteine + 2-Oxoglutarate <=> Mercaptopyruvate + Glutamate (R00896, EC 2.6.1.1). Catalysed by aspartate aminotransferase: Msp_0510.
  Phosphoenolpyruvate <=> Enolpyruvoyl-2-diphospho-5'-guanosine. Phosphoenolpyruvate + GTP <=> Enolpyruvoyl-2-diphospho-5'-guanosine + Diphosphate (R12646, EC 2.7.7.105). Catalysed by 2-phospho-L-lactate/phosphoenolpyruvate guanylyltransferase: Msp_1006.
  Enolpyruvoyl-2-diphospho-5'-guanosine <=> Dehydro coenzyme F420-0. Enolpyruvoyl-2-diphospho-5'-guanosine + 7,8-Didemethyl-8-hydroxy-5-deazariboflavin <=> GMP + Dehydro coenzyme F420-0 (R12648, EC 2.7.8.28). Catalysed by LPPG:FO 2-phospho-L-lactate transferase: cofD.
  2-Oxoglutarate <=> Succinyl-CoA. 2-Oxoglutarate + CoA + NAD+ <=> Succinyl-CoA + CO2 + NADH + H+ (R08549, EC 1.2.1.105). Catalysed by dihydrolipoyl dehydrogenase: Msp_1077.
  D-Glutamate <=> D-Glutamine. D-Glutamine + H2O <=> D-Glutamate + Ammonia (R01579, EC 3.5.1.2). Catalysed by phosphoribosylformylglycinamidine synthase subunit PurQ / glutaminase: purQ.
  5'-Methylthioadenosine <=> 5'-S-Methyl-5'-thioinosine. 5'-Methylthioadenosine + H2O <=> 5'-S-Methyl-5'-thioinosine + Ammonia (R09660, EC 3.5.4.31). Catalysed by 5-methylthioadenosine/S-adenosylhomocysteine deaminase: Msp_0200.
  5'-S-Methyl-5'-thioinosine <=> S-Methyl-5-thio-D-ribose 1-phosphate. 5'-S-Methyl-5'-thioinosine + Orthophosphate <=> Hypoxanthine + S-Methyl-5-thio-D-ribose 1-phosphate (R09668, EC 2.4.2.44). Catalysed by 5'-methylthioinosine phosphorylase: Msp_0642.
  Itaconate <=> Itaconyl-CoA. ATP + Itaconate + CoA <=> ADP + Orthophosphate + Itaconyl-CoA (R02404, EC 6.2.1.5). Catalysed by succinyl-CoA synthetase alpha subunit: sucD; succinyl-CoA synthetase beta subunit: sucC.
  6-Deoxy-5-ketofructose 1-phosphate <=> 2-Amino-3,7-dideoxy-D-threo-hept-6-ulosonic acid. L-Aspartate 4-semialdehyde + 6-Deoxy-5-ketofructose 1-phosphate <=> 2-Amino-3,7-dideoxy-D-threo-hept-6-ulosonic acid + Hydroxypyruvaldehyde phosphate (R08568, EC 2.2.1.10). Catalysed by fructose-bisphosphate aldolase / 2-amino-3,7-dideoxy-D-threo-hept-6-ulosonate synthase: Msp_0091.
  2-Amino-3,7-dideoxy-D-threo-hept-6-ulosonic acid <=> 3-Dehydroquinate. 2-Amino-3,7-dideoxy-D-threo-hept-6-ulosonic acid + H2O + NAD+ <=> 3-Dehydroquinate + Ammonia + NADH + H+ (R08569, EC 1.4.1.24). Catalysed by 3-dehydroquinate synthase II: Msp_0090.
  Guanosine 3'-diphosphate 5'-triphosphate <=> Guanosine 3',5'-bis(diphosphate). Guanosine 3'-diphosphate 5'-triphosphate + H2O <=> Guanosine 3',5'-bis(diphosphate) + Orthophosphate (R03409, EC 3.6.1.11, 3.6.1.40). Catalysed by exopolyphosphatase / guanosine-5'-triphosphate,3'-diphosphate pyrophosphatase: Msp_0721.
  GTP <=> 3',5'-Cyclic GMP. GTP <=> 3',5'-Cyclic GMP + Diphosphate (R00434, EC 4.6.1.1). Catalysed by adenylate cyclase, class 2: Msp_1098.
  GMP <=> Guanosine. ATP + Guanosine <=> ADP + GMP (R01228, EC 2.7.1.73). Catalysed by nucleoside kinase: Msp_0252.
  Xanthosine 5'-phosphate <=> Xanthosine. Xanthosine 5'-phosphate + H2O <=> Xanthosine + Orthophosphate (R02719, EC 3.1.3.5). Catalysed by 5'/3'-nucleotidase: surE.
  dGTP <=> dGMP. dGTP + H2O <=> dGMP + Diphosphate (R01855, EC 3.6.1.-). Catalysed by XTP/dITP diphosphohydrolase: Msp_0011.
  Deoxyguanosine <=> dGMP. dGMP + H2O <=> Deoxyguanosine + Orthophosphate (R01968, EC 3.1.3.5). Catalysed by 5'/3'-nucleotidase: surE.
  GTP <=> 2-Amino-5-formylamino-6-(5-phospho-D-ribosylamino)pyrimidin-4(3H)-one. GTP + 3 H2O <=> 2-Amino-5-formylamino-6-(5-phospho-D-ribosylamino)pyrimidin-4(3H)-one + 2 Orthophosphate (R07306, EC 3.5.4.29). Catalysed by GTP cyclohydrolase IIa: gch3 (Msp_1404).
  2-Amino-5-formylamino-6-(5-phospho-D-ribosylamino)pyrimidin-4(3H)-one <=> 2,5-Diamino-6-(5-phospho-D-ribosylamino)pyrimidin-4(3H)-one. 2-Amino-5-formylamino-6-(5-phospho-D-ribosylamino)pyrimidin-4(3H)-one + H2O <=> 2,5-Diamino-6-(5-phospho-D-ribosylamino)pyrimidin-4(3H)-one + Formate (R09374, EC 3.5.1.102). Catalysed by 2-amino-5-formylamino-6-ribosylaminopyrimidin-4(3H)-one 5'-monophosphate deformylase: Msp_1177.
  GTP <=> 7,8-Dihydroneopterin 2',3'-cyclic phosphate. GTP + H2O <=> 7,8-Dihydroneopterin 2',3'-cyclic phosphate + Formate + Diphosphate (R10348, EC 3.5.4.39). Catalysed by GTP cyclohydrolase IV: Msp_0294.
  GTP <=> dGTP. GTP + Formate <=> dGTP + CO2 + H2O (R11633, EC 1.1.98.6). Catalysed by ribonucleoside-triphosphate reductase (formate): Msp_0254.
  L-Methionine <=> Methanethiol. O-Acetyl-L-homoserine + Methanethiol <=> L-Methionine + Acetate (R00651, EC 2.5.1.49). Catalysed by O-acetylhomoserine (thiol)-lyase: Msp_0677.
  AMP <=> Adenine. AMP + Diphosphate <=> Adenine + 5-Phospho-alpha-D-ribose 1-diphosphate (R00190, EC 2.4.2.7). Catalysed by adenine phosphoribosyltransferase: apt (Msp_1538).
  ATP <=> 3',5'-Cyclic AMP. ATP <=> 3',5'-Cyclic AMP + Diphosphate (R00089, EC 4.6.1.1). Catalysed by adenylate cyclase, class 2: Msp_1098.
  dADP <=> dAMP. ATP + dAMP <=> ADP + dADP (R01547, EC 2.7.4.3). Catalysed by adenylate kinase: adkA; adenylate kinase: Msp_0589.
  dAMP <=> Deoxyadenosine. dAMP + H2O <=> Deoxyadenosine + Orthophosphate (R02088, EC 3.1.3.5). Catalysed by 5'/3'-nucleotidase: surE.
  ATP <=> dATP. ATP + Formate <=> dATP + CO2 + H2O (R11634, EC 1.1.98.6). Catalysed by ribonucleoside-triphosphate reductase (formate): Msp_0254.
  1-(5'-Phosphoribosyl)-5-amino-4-imidazolecarboxamide <=> 5-Amino-4-imidazolecarboxyamide. 1-(5'-Phosphoribosyl)-5-amino-4-imidazolecarboxamide + Diphosphate <=> 5-Amino-4-imidazolecarboxyamide + 5-Phospho-alpha-D-ribose 1-diphosphate (R04378, EC 2.4.2.7). Catalysed by adenine phosphoribosyltransferase: apt.
  IMP <=> Inosine. ATP + Inosine <=> ADP + IMP (R01131, EC 2.7.1.73). Catalysed by nucleoside kinase: Msp_0252.
  Hypoxanthine <=> Adenine. Adenine + H2O <=> Hypoxanthine + Ammonia (R01244, EC 3.5.4.2). Catalysed by adenine deaminase: ade (Msp_1308).
  2-Oxobutanoate <=> Propanoyl-CoA. 2 Oxidized ferredoxin + 2-Oxobutanoate + CoA <=> 2 Reduced ferredoxin + Propanoyl-CoA + CO2 + 2 H+ (R01199, EC 1.2.7.1). Catalysed by pyruvate ferredoxin oxidoreductase alpha subunit: porA; pyruvate ferredoxin oxidoreductase beta subunit: porB; pyruvate ferredoxin oxidoreductase delta subunit: porD; pyruvate ferredoxin oxidoreductase gamma subunit: porC.
  D-Fructose 1-phosphate <=> Glycerone phosphate. D-Fructose 1-phosphate <=> Glycerone phosphate + D-Glyceraldehyde (R02568, EC 4.1.2.13). Catalysed by fructose 1,6-bisphosphate aldolase/phosphatase: Msp_0675; fructose-bisphosphate aldolase / 2-amino-3,7-dideoxy-D-threo-hept-6-ulosonate synthase: Msp_0091.
  CMP <=> Cytidine. CMP + H2O <=> Cytidine + Orthophosphate (R00511, EC 3.1.3.5). Catalysed by 5'/3'-nucleotidase: surE.
  CMP <=> Cytidine. ATP + Cytidine <=> ADP + CMP (R00513, EC 2.7.1.213). Catalysed by nucleoside kinase: Msp_0252.
  CDP <=> CMP. ATP + CMP <=> ADP + CDP (R00512, EC 2.7.4.25). Catalysed by CMP/dCMP kinase: cmk (Msp_0881).
  dCTP <=> dUTP. dCTP + H2O <=> dUTP + Ammonia (R02325, EC 3.5.4.13). Catalysed by dCTP deaminase: dcd (Msp_1048).
  dUDP <=> dUMP. ATP + dUMP <=> ADP + dUDP (R02098, EC 2.7.4.9). Catalysed by dTMP kinase: tmk.
  dUTP <=> UTP. UTP + Formate <=> dUTP + CO2 + H2O (R11635, EC 1.1.98.6). Catalysed by ribonucleoside-triphosphate reductase (formate): Msp_0254.
  CTP <=> dCTP. CTP + Formate <=> dCTP + CO2 + H2O (R11636, EC 1.1.98.6). Catalysed by ribonucleoside-triphosphate reductase (formate): Msp_0254.
  L-Serine <=> 5,10-Methylenetetrahydromethanopterin. L-Serine + 5,6,7,8-Tetrahydromethanopterin <=> 5,10-Methylenetetrahydromethanopterin + Glycine + H2O (R09099, EC 2.1.2.1). Catalysed by glycine hydroxymethyltransferase: glyA.
  Hydroxyproline <=> L-1-Pyrroline-3-hydroxy-5-carboxylate. Hydroxyproline + NAD+ <=> L-1-Pyrroline-3-hydroxy-5-carboxylate + NADH + H+ (R03291, EC 1.5.1.2). Catalysed by pyrroline-5-carboxylate reductase: proC.
  Hydroxyproline <=> L-1-Pyrroline-3-hydroxy-5-carboxylate. Hydroxyproline + NADP+ <=> L-1-Pyrroline-3-hydroxy-5-carboxylate + NADPH + H+ (R03293, EC 1.5.1.2). Catalysed by pyrroline-5-carboxylate reductase: proC.
  alpha-D-Ribose 1-phosphate <=> D-Ribose 5-phosphate (R01057, EC 5.4.2.2). Catalysed by phosphomannomutase / phosphoglucomutase: Msp_0263.
  UMP <=> Uridine. UMP + H2O <=> Uridine + Orthophosphate (R00963, EC 3.1.3.5). Catalysed by 5'/3'-nucleotidase: surE.
  Riboflavin <=> FMN. CTP + Riboflavin <=> CDP + FMN (R08574, EC 2.7.1.161). Catalysed by riboflavin kinase, archaea type: Msp_0177.
  Thiamin diphosphate <=> Thiamin triphosphate. Thiamin diphosphate + ADP <=> Thiamin triphosphate + AMP (R11319, EC 2.7.4.3). Catalysed by adenylate kinase: adkA.
  Inositol 1-phosphate <=> myo-Inositol. Inositol 1-phosphate + H2O <=> myo-Inositol + Orthophosphate (R01185, EC 3.1.3.25). Catalysed by myo-inositol-1(or 4)-monophosphatase: suhB.
  meso-2,6-Diaminoheptanedioate <=> UDP-N-acetylmuramoyl-L-alanyl-gamma-D-glutamyl-meso-2,6-diaminopimelate. ATP + UDP-N-acetylmuramoyl-L-alanyl-D-glutamate + meso-2,6-Diaminoheptanedioate <=> ADP + Orthophosphate + UDP-N-acetylmuramoyl-L-alanyl-gamma-D-glutamyl-meso-2,6-diaminopimelate (R02788, EC 6.3.2.13). Catalysed by UDP-N-acetylmuramoyl-L-alanyl-D-glutamate--2,6-diaminopimelate ligase: Msp_1213.
  UDP-N-acetylmuramoyl-L-alanyl-D-glutamyl-6-carboxy-L-lysyl-D-alanyl-D-alanine <=> Undecaprenyl-diphospho-N-acetylmuramoyl-L-alanyl-D-glutamyl-meso-2,6-diaminopimeloyl-D-alanyl-D-alanine. UDP-N-acetylmuramoyl-L-alanyl-D-glutamyl-6-carboxy-L-lysyl-D-alanyl-D-alanine + di-trans,poly-cis-Undecaprenyl phosphate <=> UMP + Undecaprenyl-diphospho-N-acetylmuramoyl-L-alanyl-D-glutamyl-meso-2,6-diaminopimeloyl-D-alanyl-D-alanine (R05630, EC 2.7.8.13). Catalysed by phospho-N-acetylmuramoyl-pentapeptide-transferase: Msp_1214.
  Undecaprenyl-diphospho-N-acetylmuramoyl-L-alanyl-D-glutamyl-meso-2,6-diaminopimeloyl-D-alanyl-D-alanine <=> Undecaprenyl-diphospho-N-acetylmuramoyl-(N-acetylglucosamine)-L-alanyl-D-glutamyl-meso-2,6-diaminopimeloyl-D-alanyl-D-alanine. Undecaprenyl-diphospho-N-acetylmuramoyl-L-alanyl-D-glutamyl-meso-2,6-diaminopimeloyl-D-alanyl-D-alanine + UDP-N-acetyl-alpha-D-glucosamine <=> Undecaprenyl-diphospho-N-acetylmuramoyl-(N-acetylglucosamine)-L-alanyl-D-glutamyl-meso-2,6-diaminopimeloyl-D-alanyl-D-alanine + UDP (R05032, EC 2.4.1.227). Catalysed by UDP-N-acetylglucosamine--N-acetylmuramyl-(pentapeptide) pyrophosphoryl-undecaprenol N-acetylglucosamine transferase: Msp_0515, Msp_1343.
  Adenosyl cobyrinate hexaamide <=> Adenosyl cobinamide. Adenosyl cobyrinate hexaamide + (R)-1-Aminopropan-2-ol <=> Adenosyl cobinamide + H2O (R05226, EC 3.5.1.90). Catalysed by adenosylcobinamide hydrolase: Msp_0437.
  Nicotinate D-ribonucleotide <=> Deamino-NAD+. Deamino-NAD+ + H2O <=> AMP + Nicotinate D-ribonucleotide (R03004, EC 3.6.1.22). Catalysed by NAD+ diphosphatase: nudC (Msp_0878).
  Nicotinate D-ribonucleotide <=> Nicotinate D-ribonucleoside. Nicotinate D-ribonucleotide + H2O <=> Nicotinate D-ribonucleoside + Orthophosphate (R03346, EC 3.1.3.5). Catalysed by 5'/3'-nucleotidase: surE.
  NAD+ <=> NADP+. ATP + NAD+ <=> ADP + NADP+ (R00104, EC 2.7.1.23). Catalysed by NAD+ kinase: ppnK (Msp_1330).
  dCDP <=> dCMP. ATP + dCMP <=> ADP + dCDP (R01665, EC 2.7.4.25). Catalysed by CMP/dCMP kinase: cmk.
  Formylmethanofuran <=> Formate. Formylmethanofuran + H2O <=> Formate + Methanofuran (R08060, EC 1.2.7.12). Catalysed by formylmethanofuran dehydrogenase subunit A: fwdA; formylmethanofuran dehydrogenase subunit B: fwdB; formylmethanofuran dehydrogenase subunit C: fwdC; formylmethanofuran dehydrogenase subunit D: fwdD; 4Fe-4S ferredoxin: fwdG.
  Formate <=> CO2. Formate + Coenzyme F420 <=> CO2 + Reduced coenzyme F420 (R10797, EC 1.17.98.3). Catalysed by formate dehydrogenase (coenzyme F420) beta subunit: fdhB; formate dehydrogenase (coenzyme F420) alpha subunit: fdhA.
  Links Coenzyme M + 5-Methyl-H4SPT and 2-(Methylthio)ethanesulfonate + Tetrahydrosarcinapterin. 5-Methyl-H4SPT + Coenzyme M + 2 Sodium cation(side 1) <=> Tetrahydrosarcinapterin + 2-(Methylthio)ethanesulfonate + 2 Sodium cation(side 2) (R12291, EC 7.2.1.4). Catalysed by tetrahydromethanopterin S-methyltransferase subunit A: mtrA; tetrahydromethanopterin S-methyltransferase subunit B: mtrB; tetrahydromethanopterin S-methyltransferase subunit C: mtrC; tetrahydromethanopterin S-methyltransferase subunit D: mtrD; tetrahydromethanopterin S-methyltransferase subunit E: mtrE; tetrahydromethanopterin S-methyltransferase subunit F: mtrF; tetrahydromethanopterin S-methyltransferase subunit G: mtrG; tetrahydromethanopterin S-methyltransferase subunit H: mtrH.
  Indole <=> L-Tryptophan. L-Serine + Indole <=> L-Tryptophan + H2O (R00674, EC 4.2.1.20). Catalysed by tryptophan synthase alpha chain: trpA; tryptophan synthase beta chain: trpB.
  O-Phospho-L-serine <=> L-Cysteine. O-Phospho-L-serine + Hydrogen sulfide <=> L-Cysteine + Orthophosphate (R07274, EC 2.5.1.47). Catalysed by cysteine synthase: Msp_0449.
  Thymidine <=> dTMP. dTMP + H2O <=> Thymidine + Orthophosphate (R01569, EC 3.1.3.5). Catalysed by 5'/3'-nucleotidase: surE.
  Biotin <=> Biotinyl-5'-AMP. ATP + Biotin <=> Diphosphate + Biotinyl-5'-AMP (R01074, EC 6.3.4.15). Catalysed by BirA family transcriptional regulator, biotin operon repressor / biotin---[acetyl-CoA-carboxylase] ligase: Msp_0915.
  Biotinyl-5'-AMP <=> Holo-[carboxylase]. Biotinyl-5'-AMP + Apo-[carboxylase] <=> AMP + Holo-[carboxylase] (R05145, EC 6.3.4.15). Catalysed by BirA family transcriptional regulator, biotin operon repressor / biotin---[acetyl-CoA-carboxylase] ligase: Msp_0915.
  HCO3- <=> CO2. HCO3- + H+ <=> CO2 + H2O (R10092, EC 4.2.1.1). Catalysed by carbonic anhydrase: Msp_0591.
  S-Adenosyl-L-homocysteine <=> S-Inosyl-L-homocysteine. S-Adenosyl-L-homocysteine + H2O <=> S-Inosyl-L-homocysteine + Ammonia (R00193, EC 3.5.4.28). Catalysed by 5-methylthioadenosine/S-adenosylhomocysteine deaminase: Msp_0200.
  S-Inosyl-L-homocysteine <=> L-Homocysteine. S-Inosyl-L-homocysteine + H2O <=> Inosine + L-Homocysteine (R12588, EC 3.13.1.9). Catalysed by S-inosyl-L-homocysteine hydrolase: ahcY (Msp_1085).
  Reduced FMN <=> Prenylated FMNH2. Dimethylallyl phosphate + Reduced FMN <=> Prenylated FMNH2 + Orthophosphate (R11225, EC 2.5.1.129). Catalysed by flavin prenyltransferase: Msp_0088.
  5,6,7,8-Tetrahydromethanopterin + Formaldehyde <=> 5,10-Methylenetetrahydromethanopterin. 5,6,7,8-Tetrahydromethanopterin + Formaldehyde <=> 5,10-Methylenetetrahydromethanopterin + H2O (R08058, EC 4.2.1.147). Catalysed by bifunctional enzyme Fae/Hps: Msp_1498.
  Methylamine <=> N-Methyl-L-glutamate. Methylamine + L-Glutamate <=> Ammonia + N-Methyl-L-glutamate (R01586, EC 2.1.1.21). Catalysed by methylamine---glutamate N-methyltransferase subunit A: Msp_0670; methylamine---glutamate N-methyltransferase subunit B: Msp_0669; methylamine---glutamate N-methyltransferase subunit C: Msp_0667.
  Propanoate <=> Propanoyl-CoA. ATP + Propanoate + CoA <=> ADP + Orthophosphate + Propanoyl-CoA (R00920, EC 6.2.1.13). Catalysed by acetate---CoA ligase (ADP-forming): Msp_0919.
  Propanoate <=> Propanoyl-CoA. ATP + Propanoate + CoA <=> AMP + Diphosphate + Propanoyl-CoA (R00925, EC 6.2.1.1). Catalysed by acetyl-CoA synthetase: Msp_0266.
  myo-Inositol 4-phosphate <=> myo-Inositol. myo-Inositol 4-phosphate + H2O <=> myo-Inositol + Orthophosphate (R01186, EC 3.1.3.25). Catalysed by myo-inositol-1(or 4)-monophosphatase: suhB.
  UDP-L-arabinose <=> UDP-L-arabinofuranose (R09009, EC 5.4.99.9). Catalysed by UDP-galactopyranose mutase: Msp_0065, Msp_0223.
  CDP-diacylglycerol <=> Phosphatidylglycerophosphate. CDP-diacylglycerol + sn-Glycerol 3-phosphate <=> CMP + Phosphatidylglycerophosphate (R01801, EC 2.7.8.5). Catalysed by CDP-diacylglycerol---glycerol-3-phosphate 3-phosphatidyltransferase: Msp_1513.
  D-Glucose 6-phosphate <=> 1D-myo-Inositol 3-phosphate (R07324, EC 5.5.1.4). Catalysed by myo-inositol-1-phosphate synthase: Msp_1166.
  L-Fuculose 1-phosphate <=> Glycerone phosphate. L-Fuculose 1-phosphate <=> Glycerone phosphate + (S)-Lactaldehyde (R02262, EC 4.1.2.17). Catalysed by L-fuculose-phosphate aldolase: Msp_1585.
  L-Asparagine <=> L-Aspartate. ATP + L-Aspartate + L-Glutamine + H2O <=> AMP + Diphosphate + L-Asparagine + L-Glutamate (R00578, EC 6.3.5.4). Catalysed by asparagine synthase (glutamine-hydrolysing): Msp_0490.
  ITP <=> IMP. ITP + H2O <=> IMP + Diphosphate (R00720, EC 3.6.1.66). Catalysed by XTP/dITP diphosphohydrolase: Msp_0011.
  ITP <=> IDP. ATP + IDP <=> ADP + ITP (R00722, EC 2.7.4.6). Catalysed by nucleoside-diphosphate kinase: ndk.
  O-Acetyl-L-homoserine <=> L-Homocysteine. O-Acetyl-L-homoserine + Hydrogen sulfide <=> L-Homocysteine + Acetate (R01287, EC 2.5.1.49). Catalysed by O-acetylhomoserine (thiol)-lyase: Msp_0677.
  2-Oxosuccinamate <=> Oxaloacetate. 2-Oxosuccinamate + H2O <=> Oxaloacetate + Ammonia (R00348, EC 3.5.1.3). Catalysed by omega-amidase: Msp_0155.
  Deoxycytidine <=> dCMP. dCMP + H2O <=> Deoxycytidine + Orthophosphate (R01664, EC 3.1.3.5). Catalysed by 5'/3'-nucleotidase: surE.
  (R)-S-Lactoylglutathione <=> (R)-Lactate. (R)-S-Lactoylglutathione + H2O <=> Glutathione + (R)-Lactate (R01736, EC 3.1.2.6). Catalysed by hydroxyacylglutathione hydrolase: Msp_0611, Msp_1505.
  O-Acetyl-L-homoserine <=> L-Homoserine. Acetyl-CoA + L-Homoserine <=> CoA + O-Acetyl-L-homoserine (R01776, EC 2.3.1.31). Catalysed by homoserine O-acetyltransferase/O-succinyltransferase: metX, Msp_1526.
  O-Acetyl-L-homoserine <=> L-Homocysteine. O-Acetyl-L-homoserine + Thiosulfate + Thioredoxin + H+ <=> L-Homocysteine + Sulfite + Thioredoxin disulfide + Acetate (R02026). Catalysed by O-acetylhomoserine (thiol)-lyase: Msp_0677.
  Nicotinamide-beta-riboside <=> Nicotinamide D-ribonucleotide. Nicotinamide D-ribonucleotide + H2O <=> Nicotinamide-beta-riboside + Orthophosphate (R02323, EC 3.1.3.5). Catalysed by 5'/3'-nucleotidase: surE.
  Nicotinamide D-ribonucleotide <=> NAD+. NAD+ + H2O <=> AMP + Nicotinamide D-ribonucleotide (R00103, EC 3.6.1.22). Catalysed by NAD+ diphosphatase: nudC.
  Nicotinamide D-ribonucleotide <=> NAD+. ATP + Nicotinamide D-ribonucleotide <=> Diphosphate + NAD+ (R00137, EC 2.7.7.1). Catalysed by nicotinamide-nucleotide adenylyltransferase: Msp_0435.
  Nicotinamide D-ribonucleotide <=> Nicotinamide. Nicotinamide D-ribonucleotide + Diphosphate <=> Nicotinamide + 5-Phospho-alpha-D-ribose 1-diphosphate (R01271, EC 2.4.2.12). Catalysed by nicotinamide phosphoribosyltransferase: Msp_0764.
  Deoxyuridine <=> dUMP. dUMP + H2O <=> Deoxyuridine + Orthophosphate (R02102, EC 3.1.3.5). Catalysed by 5'/3'-nucleotidase: surE.
  UDP-N-acetylmuramoyl-L-alanine <=> UDP-N-acetylmuramoyl-L-alanyl-D-glutamate. ATP + UDP-N-acetylmuramoyl-L-alanine + D-Glutamate <=> ADP + Orthophosphate + UDP-N-acetylmuramoyl-L-alanyl-D-glutamate (R02783, EC 6.3.2.9). Catalysed by UDP-N-acetylmuramoylalanine--D-glutamate ligase: Msp_1212, Msp_1286.
  UDPMurNAc(oyl-L-Ala-D-gamma-Glu-L-Lys-D-Ala-D-Ala) <=> MurAc(oyl-L-Ala-D-gamma-Glu-L-Lys-D-Ala-D-Ala)-diphospho-undecaprenol. UDPMurNAc(oyl-L-Ala-D-gamma-Glu-L-Lys-D-Ala-D-Ala) + di-trans,poly-cis-Undecaprenyl phosphate <=> UMP + MurAc(oyl-L-Ala-D-gamma-Glu-L-Lys-D-Ala-D-Ala)-diphospho-undecaprenol (R05629, EC 2.7.8.13). Catalysed by phospho-N-acetylmuramoyl-pentapeptide-transferase: Msp_1214.
  MurAc(oyl-L-Ala-D-gamma-Glu-L-Lys-D-Ala-D-Ala)-diphospho-undecaprenol <=> Undecaprenyl-diphospho-N-acetylmuramoyl-(N-acetylglucosamine)-L-alanyl-gamma-D-glutamyl-L-lysyl-D-alanyl-D-alanine. MurAc(oyl-L-Ala-D-gamma-Glu-L-Lys-D-Ala-D-Ala)-diphospho-undecaprenol + UDP-N-acetyl-alpha-D-glucosamine <=> Undecaprenyl-diphospho-N-acetylmuramoyl-(N-acetylglucosamine)-L-alanyl-gamma-D-glutamyl-L-lysyl-D-alanyl-D-alanine + UDP (R05662, EC 2.4.1.227). Catalysed by UDP-N-acetylglucosamine--N-acetylmuramyl-(pentapeptide) pyrophosphoryl-undecaprenol N-acetylglucosamine transferase: Msp_0515, Msp_1343.
  Undecaprenyl-diphospho-N-acetylmuramoyl-(N-acetylglucosamine)-L-alanyl-gamma-D-glutamyl-L-lysyl-D-alanyl-D-alanine <=> Undecaprenyl-diphospho-N-acetylmuramoyl-(N-acetylglucosamine)-L-alanyl-D-isoglutaminyl-L-lysyl-D-alanyl-D-alanine. ATP + Undecaprenyl-diphospho-N-acetylmuramoyl-(N-acetylglucosamine)-L-alanyl-gamma-D-glutamyl-L-lysyl-D-alanyl-D-alanine + Ammonia <=> ADP + Orthophosphate + Undecaprenyl-diphospho-N-acetylmuramoyl-(N-acetylglucosamine)-L-alanyl-D-isoglutaminyl-L-lysyl-D-alanyl-D-alanine (R05030, EC 6.3.5.13). Catalysed by lipid II isoglutaminyl synthase (glutamine-hydrolysing): Msp_0580.
  XTP <=> Xanthosine 5'-phosphate. XTP + H2O <=> Xanthosine 5'-phosphate + Diphosphate (R02720, EC 3.6.1.66). Catalysed by XTP/dITP diphosphohydrolase: Msp_0011.
  Reduced coenzyme F420 <=> Coenzyme F420. Coenzyme F420 + Hydrogen <=> Reduced coenzyme F420 (R03025, EC 1.12.98.1). Catalysed by coenzyme F420 hydrogenase subunit alpha: frhA (Msp_1302); coenzyme F420 hydrogenase subunit beta: Msp_0668, frhB (Msp_1305); coenzyme F420 hydrogenase subunit delta: frhD (Msp_1303), Msp_1514; coenzyme F420 hydrogenase subunit gamma: frhG (Msp_1304).
  UDP-N-acetylmuramoyl-L-alanine <=> UDP-N-acetylmuramate. ATP + UDP-N-acetylmuramate + L-Alanine <=> ADP + Orthophosphate + UDP-N-acetylmuramoyl-L-alanine (R03193, EC 6.3.2.8). Catalysed by UDP-N-acetylmuramate--alanine ligase: Msp_1211.
  3'-AMP <=> Adenosine. 3'-AMP + H2O <=> Adenosine + Orthophosphate (R01562, EC 3.1.3.6). Catalysed by 5'/3'-nucleotidase: surE.
  3'-UMP <=> Uridine. 3'-UMP + H2O <=> Uridine + Orthophosphate (R01877, EC 3.1.3.6). Catalysed by 5'/3'-nucleotidase: surE.
  Carbamate <=> Carbamoyl phosphate. ATP + Carbamate <=> ADP + Carbamoyl phosphate (R01395, EC 6.3.5.5). Catalysed by carbamoyl-phosphate synthase large subunit: carB; carbamoyl-phosphate synthase small subunit: carA.
  Selenophosphoric acid <=> L-Selenocysteinyl-tRNA(Sec). L-Seryl-tRNA(Sec) + Selenophosphoric acid <=> L-Selenocysteinyl-tRNA(Sec) + Orthophosphate (R08219, EC 2.9.1.1). Catalysed by L-seryl-tRNA(Ser) seleniumtransferase: Msp_0916.
  Glutaminyl-tRNA <=> L-Glutamyl-tRNA(Gln). Glutaminyl-tRNA + L-Glutamate + Orthophosphate + ADP <=> L-Glutamyl-tRNA(Gln) + L-Glutamine + ATP + H2O (R03905, EC 6.3.5.7). Catalysed by aspartyl-tRNA(Asn)/glutamyl-tRNA(Gln) amidotransferase subunit A: gatA (Msp_0181); aspartyl-tRNA(Asn)/glutamyl-tRNA(Gln) amidotransferase subunit B: gatB (Msp_0269); aspartyl-tRNA(Asn)/glutamyl-tRNA(Gln) amidotransferase subunit C: Msp_0489; glutamyl-tRNA(Gln) amidotransferase subunit E: gatE (Msp_1412); glutamyl-tRNA(Gln) amidotransferase subunit D: gatD (Msp_1411).
  3'-CMP <=> Cytidine. 3'-CMP + H2O <=> Cytidine + Orthophosphate (R02370, EC 3.1.3.6). Catalysed by 5'/3'-nucleotidase: surE.
  (2S,3S)-3-Hydroxy-2-methylbutanoyl-CoA <=> 2-Methylacetoacetyl-CoA. (2S,3S)-3-Hydroxy-2-methylbutanoyl-CoA + NAD+ <=> 2-Methylacetoacetyl-CoA + NADH + H+ (R04203, EC 1.1.1.35). Catalysed by 3-hydroxyacyl-CoA dehydrogenase: Msp_0718.
  Selenohomocysteine <=> L-Selenomethionine. Selenohomocysteine + 5-Methyltetrahydropteroyltri-L-glutamate <=> L-Selenomethionine + Tetrahydropteroyltri-L-glutamate (R09365, EC 2.1.1.14). Catalysed by 5-methyltetrahydropteroyltriglutamate--homocysteine methyltransferase: metE.
  L-Selenomethionine <=> Selenomethionyl-tRNA(Met). ATP + L-Selenomethionine + tRNA(Met) <=> AMP + Diphosphate + Selenomethionyl-tRNA(Met) (R04773, EC 6.1.1.10). Catalysed by methionyl-tRNA synthetase: metG (Msp_0083).
  Guanosine 3'-phosphate <=> Guanosine. Guanosine 3'-phosphate + H2O <=> Guanosine + Orthophosphate (R02148, EC 3.1.3.6). Catalysed by 5'/3'-nucleotidase: surE.
  Cobalt-precorrin 3 <=> Cobalt-precorrin 4. Cobalt-precorrin 3 + S-Adenosyl-L-methionine <=> Cobalt-precorrin 4 + S-Adenosyl-L-homocysteine (R05809, EC 2.1.1.131). Catalysed by precorrin-3B C17-methyltransferase / cobalt-factor III methyltransferase: cbiH.
  Propan-2-ol <=> Acetone. Acetone + NADPH + H+ <=> Propan-2-ol + NADP+ (R01550, EC 1.1.1.80). Catalysed by isopropanol dehydrogenase (NADP+): adh (Msp_0967).
  (S)-2-Aminobutanoate <=> 2-Oxobutanoate. (S)-2-Aminobutanoate + 2-Oxoglutarate <=> 2-Oxobutanoate + L-Glutamate (R10991, EC 2.6.1.42). Catalysed by branched-chain amino acid aminotransferase: ilvE.
  (S)-2-Aminobutanoate <=> gamma-L-Glutamyl-L-2-aminobutyrate. ATP + L-Glutamate + (S)-2-Aminobutanoate <=> ADP + Orthophosphate + gamma-L-Glutamyl-L-2-aminobutyrate (R10993, EC 6.3.2.2). Catalysed by glutamate---cysteine ligase: gshA, Msp_0837.

Other genes on the map
  Msp_0393: methyl-coenzyme M reductase, component A2 [K00400]
  Msp_0439: methyl-coenzyme M reductase, component A2-like protein [K00400]
  ahaH (Msp_1141): AhaH [K02107]
  ahaA (Msp_1135): AhaA [K02117; EC 7.1.2.2, 7.2.2.1]
  ahaB (Msp_1134): AhaB [K02118]
  ahaC (Msp_1137): AhaC [K02119]
  ahaD (Msp_1133): AhaD [K02120]
  ahaE (Msp_1138): AhaE [K02121]
  ahaF (Msp_1136): AhaF [K02122]
  ahaI (Msp_1140): AhaI [K02123]
  ahaK (Msp_1139): AhaK [K02124]
  mcrC (Msp_0299): McrC [K03421]
  mrtD (Msp_0319): MrtD [K03422]
  Msp_1347: ornithine cyclodeaminase [K28013; EC 4.3.1.12]

This pathway is Metabolic pathways - Methanosphaera stadtmanae.
KEGG pathway mst01100

Modules complete in this genome
  Lysine biosynthesis, DAP aminotransferase pathway, aspartate => lysine (M00527)
  Valine/isoleucine biosynthesis, pyruvate => valine / 2-oxobutanoate => isoleucine (M00019)
  Cysteine biosynthesis, serine => cysteine (M00021)
  Tryptophan biosynthesis, chorismate => tryptophan (M00023)
  Coenzyme M biosynthesis (M00358)
  Methanogenesis, methanol => methane (M00356)
  C10-C20 isoprenoid biosynthesis, bacteria (M00364)
  C10-C20 isoprenoid biosynthesis, archaea (M00365)
  Histidine biosynthesis, PRPP => histidine (M00026)
  Ornithine biosynthesis, glutamate => ornithine (M00028)
  Adenine ribonucleotide biosynthesis, IMP => ADP,ATP (M00049)
  De novo pyrimidine biosynthesis, glutamine (+ PRPP) => UMP (M00051)
  Pyrimidine ribonucleotide biosynthesis, UMP => UDP/UTP,CDP/CTP (M00052)
  beta-Oxidation, acyl-CoA synthesis (M00086)
  PRPP biosynthesis, ribose-5P => PRPP (M00005)
  F420 biosynthesis, archaea (M00378)
  Isoleucine biosynthesis, pyruvate => 2-oxobutanoate (M00535)
  Incomplete reductive citrate cycle, acetyl-CoA => oxoglutarate (M00620)
  2-Oxocarboxylic acid chain extension, 2-oxoglutarate => 2-oxoadipate => 2-oxopimelate => 2-oxosuberate (M00608)
  Methanogenesis, CO2 => methane (M00567)
  V/A-type ATPase, prokaryotes (M00159)
  Pentose phosphate pathway, archaea, fructose-6P => ribose-5P (M00580)
  Leucine biosynthesis, 2-oxoisovalerate => 2-oxoisocaproate (M00432)
  Pyruvate oxidation, pyruvate => acetyl-CoA (M00307)
  C5 isoprenoid biosynthesis, mevalonate pathway, archaea (M00849)
  Arginine biosynthesis, ornithine => arginine (M00844)
  dTDP-L-Rha biosynthesis, Glc-1P => dTDP-L-Rha (M00793)
  UDP-GlcNAc biosynthesis, prokaryotes, Fru-6P => UDP-GlcNAc (M00909)
  Pyridoxal phosphate biosynthesis, R5P + glyceraldehyde-3P + glutamine => pyridoxal-P (M00916)
  Cobalamin biosynthesis, anaerobic, uroporphyrinogen III => sirohydrochlorin => cobyrinate a,c-diamide (M00924)
  UDP-ManNAcA biosynthesis, UDP-GlcNAc => UDP-ManNAcA (M01014)
  UDP-Galf biosynthesis, UDP-Glc => UDP-Galf (M01004)

Related pathways
  Glycolysis / Gluconeogenesis; Citrate cycle (TCA cycle); Pentose phosphate pathway; Pentose and glucuronate interconversions; Fructose and mannose metabolism; Galactose metabolism; Fatty acid biosynthesis; Fatty acid degradation; Oxidative phosphorylation; Arginine biosynthesis; Purine metabolism; Pyrimidine metabolism; Alanine, aspartate and glutamate metabolism; Glycine, serine and threonine metabolism; Monobactam biosynthesis; Cysteine and methionine metabolism; Valine, leucine and isoleucine degradation; Valine, leucine and isoleucine biosynthesis; Lysine biosynthesis; Lysine degradation; Arginine and proline metabolism; Histidine metabolism; Tyrosine metabolism; Phenylalanine metabolism; Benzoate degradation; Tryptophan metabolism; Phenylalanine, tyrosine and tryptophan biosynthesis; Novobiocin biosynthesis; beta-Alanine metabolism; Selenocompound metabolism; D-Amino acid metabolism; Starch and sucrose metabolism; Amino sugar and nucleotide sugar metabolism; Streptomycin biosynthesis; Polyketide sugar unit biosynthesis; Acarbose and validamycin biosynthesis; Biosynthesis of various nucleotide sugars; Exopolysaccharide biosynthesis; Teichoic acid biosynthesis; Inositol phosphate metabolism; Glycerophospholipid metabolism; Pyruvate metabolism; Glyoxylate and dicarboxylate metabolism; Propanoate metabolism; Butanoate metabolism; C5-Branched dibasic acid metabolism; One carbon pool by folate; Methane metabolism; Carbon fixation by Calvin cycle; Other carbon fixation pathways; Thiamine metabolism; Riboflavin metabolism; Vitamin B6 metabolism; Nicotinate and nicotinamide metabolism; Pantothenate and CoA biosynthesis; Biotin metabolism; Lipoic acid metabolism; Folate biosynthesis; Porphyrin metabolism; Terpenoid backbone biosynthesis; Nitrogen metabolism; Sulfur metabolism; Biosynthesis of various plant secondary metabolites
